AGORA2 Escherichia coli KTE216: Pyrimidine synthesis
Organism: Escherichia coli KTE216
23 reactions and 21 genes.

1. Carbamoyl-Phosphate Synthase (Glutamine-Hydrolysing) (CBPS), EC 6.3.5.5
   2 ATP + L-glutamine + H2O + Bicarbonate → 2 ADP + Carbamoyl phosphate + L-glutamate + 2 H+ + phosphate  (cytosol)
   Genes: 1181762.3.452_4.peg or 1181762.3.453_1.peg

2. aspartate carbamoyltransferase (ASPCT), EC 2.1.3.2
   L-aspartate + Carbamoyl phosphate → N-Carbamoyl-L-aspartate + H+ + phosphate  (cytosol)
   Genes: 1181762.3.197_5.peg

3. Dihydroorotase (DHORTS), EC 3.5.2.3
   (S)-dihydroorotate + H2O ⇌ N-Carbamoyl-L-aspartate + H+  (cytosol)
   Genes: 1181762.3.1473_6.peg

4. CTP Synthase (Glutamine) (CTPS2), EC 6.3.4.2
   ATP + L-glutamine + H2O + UTP → ADP + CTP + L-glutamate + 2 H+ + phosphate  (cytosol)
   Genes: 1181762.3.3469_19.peg

5. dihydoorotic acid dehydrogenase (quinone8) (DHORD2), EC 1.3.5.2
   (S)-dihydroorotate + Ubiquinone-8 → Orotate + Ubiquinol-8  (cytosol)
   Genes: 1181762.3.1363_7.peg

6. Orotidine-5-phosphate pyrophosphate phosphoribosyltransferase (OROTPT), EC 2.4.2.10
   Orotate + 5-Phospho-alpha-D-ribose 1-diphosphate → Orotidine 5-phosphate + Diphosphate  (cytosol)
   Genes: 1181762.3.4519_13.peg

7. Orotidine-5-Phosphate Decarboxylase (OMPDC), EC 4.1.1.23
   H+ + Orotidine 5-phosphate → CO2 + UMP  (cytosol)
   Genes: 1181762.3.1933_14.peg

8. dihydroorotic acid (menaquinone-8) (DHORD5), EC 1.3.5.2
   (S)-dihydroorotate + Menaquinone 8 → Menaquinol 8 + Orotate  (cytosol)
   Genes: 1181762.3.1363_7.peg

9. Uridine Kinase (ATP:Uridine) (URIK1), EC 2.7.1.213, 2.7.1.48
   ATP + Uridine → ADP + H+ + UMP  (cytosol)
   Genes: A177_RS06310 or WP_001295424.1 or (A177_RS02885 or WP_000808363.1)

10. cytidine kinase (dCTP:Cytidine) (URIK10), EC 2.7.1.48
   Cytidine + dCTP → CMP + dCDP + H+  (cytosol)
   Genes: A177_RS06310 or (WP_000808363.1 or A177_RS02885)

11. cytidine kinase (dUTP:Cytidine) (URIK11), EC 2.7.1.48
   Cytidine + dUTP → CMP + dUDP + H+  (cytosol)
   Genes: A177_RS06310 or (A177_RS02885 or WP_000808363.1)

12. cytidine kinase (dATP:Cytidine) (URIK12), EC 2.7.1.48
   Cytidine + dATP → CMP + dADP + H+  (cytosol)
   Genes: A177_RS06310 or (WP_000808363.1 or A177_RS02885)

13. cytidine kinase (dGTP:Cytidine) (URIK13), EC 2.7.1.48
   Cytidine + dGTP → CMP + dGDP + H+  (cytosol)
   Genes: A177_RS06310 or (WP_000808363.1 or A177_RS02885)

14. cytidine kinase (dTTP:Cytidine) (URIK14), EC 2.7.1.48
   Cytidine + dTTP → CMP + dTDP + H+  (cytosol)
   Genes: A177_RS06310 or (A177_RS02885 or WP_000808363.1)

15. uridine kinase (GTP:Uridine) (URIK2), EC 2.7.1.48
   GTP + Uridine → GDP + H+ + UMP  (cytosol)
   Genes: A177_RS06310 or WP_001295424.1 or (WP_000808363.1 or A177_RS02885)

16. uridine kinase (ITP:Uridine) (URIK3), EC 2.7.1.48
   ITP(3-) + Uridine → H+ + IDP(3-) + UMP  (cytosol)
   Genes: A177_RS06310 or WP_001295424.1 or (A177_RS02885 or WP_000808363.1)

17. uridine kinase (UTP:Uridine) (URIK4), EC 2.7.1.48
   Uridine + UTP → H+ + UDP + UMP  (cytosol)
   Genes: A177_RS06310 or (WP_000808363.1 or A177_RS02885)

18. uridine kinase (dCTP:Uridine) (URIK5), EC 2.7.1.48
   dCTP + Uridine → dCDP + H+ + UMP  (cytosol)
   Genes: A177_RS06310 or (WP_000808363.1 or A177_RS02885)

19. uridine kinase (dUTP:Uridine) (URIK6), EC 2.7.1.48
   dUTP + Uridine → dUDP + H+ + UMP  (cytosol)
   Genes: A177_RS06310 or (A177_RS02885 or WP_000808363.1)

20. uridine kinase (dATP:Uridine) (URIK7), EC 2.7.1.48
   dATP + Uridine → dADP + H+ + UMP  (cytosol)
   Genes: A177_RS06310 or (A177_RS02885 or WP_000808363.1)

21. uridine kinase (dGTP:Uridine) (URIK8), EC 2.7.1.48
   dGTP + Uridine → dGDP + H+ + UMP  (cytosol)
   Genes: A177_RS06310 or (WP_000808363.1 or A177_RS02885)

22. uridine kinase (dTTP:Uridine) (URIK9), EC 2.7.1.48
   dTTP + Uridine → dTDP + H+ + UMP  (cytosol)
   Genes: A177_RS06310 or (WP_000808363.1 or A177_RS02885)

23. yUMP synthetase (YUMPS), EC 4.2.1.70
   alpha-D-Ribose 5-phosphate + uracil ⇌ H2O + Pseudouridine 5-phosphate  (cytosol)
   Genes: (A177_RS05115 and A177_RS00520) or (A177_RS17085 and (A177_RS12240 or WP_000846342.1) and A177_RS05765 and A177_RS10295 and A177_RS11665 and A177_RS03720)